Organism: Saccharomyces cerevisiae S288C
Source: YMDB

Reactions of these enzymes among the pathway's metabolites:
1. PA(12:0/14:0) + Hydrogen Ion + Cytidine triphosphate => Pyrophosphate + CDP-DG(12:0/14:0); enzyme: Phosphatidate cytidylyltransferase (CDS1), Phosphatidate cytidylyltransferase, mitochondrial (TAM41)
2. CDP-DG(12:0/14:0) + Glycerol 3-phosphate => PGP(16:0/16:0) + Hydrogen Ion + Cytidine monophosphate; enzyme: CDP-diacylglycerol--glycerol-3-phosphate 3-phosphatidyltransferase (PGS1)
3. PGP(16:0/16:0) + water => phosphate + PG(16:0/16:0); enzyme: Phosphatidylglycerophosphatase GEP4, mitochondrial (GEP4)
4. PG(16:0/16:0) + CDP-DG(16:1(9Z)/28:0) => Cytidine monophosphate + Hydrogen Ion + CL(12:0/14:0/16:1(9Z)/28:0); enzyme: Cardiolipin synthase (CRD1)
5. CL(12:0/14:0/16:1(9Z)/28:0) => 1-MLCL(0:0/12:0/14:0/16:1(9Z)); enzyme: Cld1p (N1P9W4)
6. 2-MLCL(12:0/14:0/16:1(9Z)/0:0) => CL(12:0/14:0/16:1(9Z)/28:0); enzyme: Taz1p (N1NWI7)

Proteins:
Probable 1-acyl-sn-glycerol-3-phosphate acyltransferase (SLC1, YDL052C, P33333); Glycerol-3-phosphate O-acyltransferase 1 (GPT1, YBL011W, P32784); Glycerol-3-phosphate O-acyltransferase 2 (GPT2, YKR067W, P36148); Lysophospholipid acyltransferase (ALE1, YOR175C, Q08548); CDP-diacylglycerol--glycerol-3-phosphate 3-phosphatidyltransferase (PGS1, YCL004W, P25578); Phosphatidate cytidylyltransferase (CDS1, YBR029C, P38221); Cardiolipin synthase (CRD1, YDL142C, Q07560); Lipase 5 (TGL5, YOR081C, Q12043); Lipase 4 (TGL4, YKR089C, P36165); Phosphatidylglycerophosphatase GEP4, mitochondrial (GEP4, YHR100C, P38812); Taz1p (N1NWI7); Cld1p (N1P9W4); Mitochondrial distribution and morphology protein 35 (MDM35, YKL053C-A, O60200); Mitochondrial distribution and morphology protein 10 (MDM10, YAL010C, P18409); Maintenance of mitochondrial morphology protein 1 (MMM1, YLL006W, P41800); Mitochondrial distribution and morphology protein 34 (MDM34, YGL219C, P53083); Phosphatidate cytidylyltransferase, mitochondrial (TAM41, YGR046W, P53230); Protein UPS1, mitochondrial (UPS1, YLR193C, Q05776); Lysophosphatidic acid:oleoyl-CoA acyltransferase 1 (LOA1, YPR139C, Q06508); Mitochondrial distribution and morphology protein 12 (MDM12, YOL009C, Q92328)

Metabolites:
Coenzyme A; Glycerol 3-phosphate; Pyrophosphate; LPA(16:0/0:0); Cytidine triphosphate; Palmityl-CoA; Dihydroxyacetone phosphate; Cytidine monophosphate; NADPH; NADP; hexadec-2-enoyl-CoA; palmitoyl-CoA; hydron; water; phosphate; PA(16:0/16:1(9Z)); CL(12:0/14:0/16:1(9Z)/28:0); 1-MLCL(0:0/12:0/14:0/16:1(9Z)); 2-MLCL(12:0/14:0/16:1(9Z)/0:0); CDP-DG(12:0/14:0); CDP-DG(16:1(9Z)/28:0); PA(12:0/14:0); PGP(16:0/16:0); PG(16:0/16:0); Glycerone phosphate

Pathway: Cardiolipin Biosynthesis CL(12:0/14:0/16:1(9Z)/28:0) (PW006248)